UMP biosynthesis III in Alistipes shahii WAL 8301
Subsystem of Generated by homology with MetaCyc database (JunGeng/Microbiota-D3), a genome-scale metabolic model of Alistipes shahii WAL 8301. It holds 5 reactions and 7 genes.

- (S)-dihydroorotate + H2O <-> N-carbamoyl-L-aspartate + H+ in the system. dihydroorotase;dihydrooratase (EC 3.5.2.3), encoded by NQ492_RS03705.
- 2 ATP + L-glutamine + hydrogencarbonate + H2O -> 2 ADP + carbamoyl phosphate + L-glutamate + 2 H+ + phosphate in the system. carbamoyl phosphate synthase;carbamoyl-phosphate synthetase;carbamoyl phosphate synthetase;glutamine-dependent carbamoyl-phosphate synthase;carbamoyl-phosphate synthase (glutamine-hydrolysing) (EC 6.3.5.5), encoded by carB or carA.
- orotidine 5'-phosphate + H+ -> CO2 + UMP in the system. orotidine-5'-phosphate decarboxylase;orotidine 5'-phosphate decarboxylase (EC 4.1.1.23), encoded by pyrF.
- (S)-dihydroorotate + NAD+ -> NADH + orotate + H+ in the system. dihydroorotate dehydrogenase (EC 1.3.1.14), encoded by NQ492_RS03685 or NQ492_RS03690.
- orotidine 5'-phosphate + diphosphate <-> orotate + 5-phospho-alpha-D-ribose 1-diphosphate in the system. orotate phosphoribosyltransferase (EC 2.4.2.10), encoded by pyrE.